Arginine and proline metabolism in Staphylococcus lentus F1142
Subsystem of EMBL GEMs Staphylococcus lentus F1142, a genome-scale metabolic model of Staphylococcus lentus F1142. It holds 21 reactions and 20 genes.
The model file names no subsystems; reactions are grouped by the subsystem or pathway that their identifiers have in BiGG, VMH, KEGG or MetaCyc, so a group may be only a fragment of its pathway.

1. Acetylornithine transaminase, EC 2.6.1.11
   N2-Acetyl-L-ornithine + 2-Oxoglutarate <-> N-Acetyl-L-glutamate 5-semialdehyde + L-Glutamate  (cytosol)
   Genes: rocD [WP_016999242_1]

2. N-acetyl-g-glutamyl-phosphate reductase, EC 1.2.1.38
   N-Acetyl-L-glutamate 5-semialdehyde + Nicotinamide adenine dinucleotide phosphate + Phosphate <-> N-Acetyl-L-glutamyl 5-phosphate + H+ + Nicotinamide adenine dinucleotide phosphate - reduced  (cytosol)
   Genes: WP_016999954.1

3. N-acetylglutamate synthase, EC 2.3.1.1
   Acetyl-CoA + L-Glutamate -> N-Acetyl-L-glutamate + Coenzyme A + H+  (cytosol)

4. Acetylglutamate kinase, EC 2.7.2.8
   N-Acetyl-L-glutamate + ATP -> N-Acetyl-L-glutamyl 5-phosphate + ADP  (cytosol)
   Genes: argB [WP_016999955_1]

5. Carbamoyl-phosphate synthase (glutamine-hydrolysing), EC 6.3.5.5
   2 ATP + L-Glutamine + H2O + Bicarbonate -> 2 ADP + Carbamoyl phosphate + L-Glutamate + 2 H+ + Phosphate  (cytosol)
   Genes: ACNMOQ_RS09050 [WP_017000576_1] and WP_017000578.1

6. Ornithine carbamoyltransferase, EC 2.1.3.3
   Carbamoyl phosphate + Ornithine <-> L-Citrulline + H+ + Phosphate  (cytosol)
   Genes: WP_026023608.1

7. Argininosuccinate synthase, EC 6.3.4.5
   L-Aspartate + ATP + L-Citrulline -> AMP + N(omega)-(L-Arginino)succinate + H+ + Diphosphate  (cytosol)
   Genes: ACNMOQ_RS10320 [WP_017000060_1]

8. Argininosuccinate lyase, EC 4.3.2.1
   N(omega)-(L-Arginino)succinate <-> L-Arginine + Fumarate  (cytosol)
   Genes: WP_017000059.1

9. Arginine decarboxylase, EC 4.1.1.19
   L-Arginine + H+ -> Agmatine + CO2  (cytosol)
   Genes: WP_016999930.1

10. Agmatinase, EC 3.5.3.11
   Agmatine + H2O -> Putrescine + Urea  (cytosol)
   Genes: WP_016998411.1 or WP_016998507.1

11. Putrescine Transaminase, EC 2.6.1.82
   2-Oxoglutarate + Putrescine -> 4-Aminobutanal + L-Glutamate  (cytosol)

12. Aminobutyraldehyde dehydrogenase, EC 1.2.1.3
   4-Aminobutanal + H2O + Nicotinamide adenine dinucleotide -> 4-Aminobutanoate + 2 H+ + Nicotinamide adenine dinucleotide - reduced  (cytosol)
   Genes: WP_017000678.1

13. Ornithine cyclodeaminase, EC 4.3.1.12
   Ornithine -> Ammonium + L-Proline  (cytosol)
   Genes: WP_016998743.1

14. Proline dehydrogenase, EC 1.5.99.8
   Flavin adenine dinucleotide oxidized + L-Proline -> 1-Pyrroline-5-carboxylate + Flavin adenine dinucleotide reduced + H+  (cytosol)
   Genes: WP_026023725.1

15. 1-pyrroline-5-carboxylate dehydrogenase, EC 1.5.1.12
   1-Pyrroline-5-carboxylate + 2 H2O + Nicotinamide adenine dinucleotide -> L-Glutamate + H+ + Nicotinamide adenine dinucleotide - reduced  (cytosol)
   Genes: pruA [WP_016998996_1] or pruA [WP_017000056_1]

16. Pyrroline-5-carboxylate reductase, EC 1.5.1.2
   1-Pyrroline-5-carboxylate + 2 H+ + Nicotinamide adenine dinucleotide phosphate - reduced -> Nicotinamide adenine dinucleotide phosphate + L-Proline  (cytosol)
   Genes: WP_016999132.1

17. Ornithine Decarboxylase, EC 4.1.1.17
   H+ + Ornithine -> CO2 + Putrescine  (cytosol)
   Genes: WP_016999930.1

18. Ornithine transaminase, EC 2.6.1.13
   2-Oxoglutarate + Ornithine -> L-Glutamate + L-Glutamate 5-semialdehyde  (cytosol)
   Genes: WP_017000057.1

19. L-glutamate 5-semialdehyde dehydratase (spontaneous)
   L-Glutamate 5-semialdehyde -> 1-Pyrroline-5-carboxylate + H+ + H2O  (cytosol)
   Genes: none (spontaneous)

20. Succinate-semialdehyde dehydrogenase (NAD), EC 1.2.1.24
   H2O + Nicotinamide adenine dinucleotide + Succinic semialdehyde -> 2 H+ + Nicotinamide adenine dinucleotide - reduced + Succinate  (cytosol)
   Genes: WP_016999805.1

21. Succinate-semialdehyde dehydrogenase (NADP), EC 1.2.1.79
   H2O + Nicotinamide adenine dinucleotide phosphate + Succinic semialdehyde -> 2 H+ + Nicotinamide adenine dinucleotide phosphate - reduced + Succinate  (cytosol)
   Genes: ACNMOQ_RS03880 [WP_016998892_1] or WP_016999805.1 or WP_017001136.1

Genes: WP_017000678.1, argB, rocD, WP_016998411.1, WP_016998507.1, WP_016999954.1, WP_016999930.1, WP_017000059.1, ACNMOQ_RS10320, ACNMOQ_RS09050, WP_017000578.1, WP_026023608.1, WP_016998743.1, WP_017000057.1, pruA, WP_016999132.1, WP_026023725.1, WP_016999805.1, ACNMOQ_RS03880, WP_017001136.1